iCN718 strain model 470.1867: Nitrogen metabolism
Organism: Acinetobacter baumannii strain 470.1867
13 reactions and 15 genes.

1. HCO3 equilibration reaction, EC 4.2.1.1
   CO2 + H2O => H+ + Bicarbonate  (cytosol)
   Genes: ABAYE0262 or ABAYE2809

2. Nitrate reductase (Menaquinol-8)
   2 H+ [cytosol] + Menaquinol 8 [cytosol] + Nitrate [cytosol] => H2O [cytosol] + 2 H+ [extracellular space] + Menaquinone 8 [cytosol] + Nitrite [cytosol]
   Genes: ABAYE1546

3. Nitrite Reductase (NADH), EC 1.7.1.15, 1.7.1.4
   5 H+ + 3 NADH + Nitrite => 2 H2O + 3 NAD+ + Ammonium  (cytosol)
   Genes: ABAYE1544

4. Nitrite Reductase (NADPH), EC 1.7.1.4
   5 H+ + 3 NADPH + Nitrite => 2 H2O + 3 NADP+ + Ammonium  (cytosol)
   Genes: ABAYE1544

5. 2-nitropropane dioxygenase, EC 1.13.11.32, 1.13.12.16
   2 2-Nitropropane + O2 <=> 2 Acetone + 2 H+ + 2 Nitrite  (cytosol)
   Genes: ABAYE0966 or ABAYE2310

6. L-aspartase, EC 4.3.1.1
   L-Aspartate <=> Fumarate + Ammonium  (cytosol)
   Genes: aspA

7. D-Amino acid dehydrogenase, EC 1.4.99.1
   D-Alanine + FAD + H2O <=> FADH2 + Ammonium + Pyruvate  (cytosol)
   Genes: ABAYE1567 or ABAYE3774

8. ANDO1
   Anthranilate + NADH + O2 => Catechol + CO2 + NAD+ + Ammonia  (cytosol)
   Genes: ABAYE1896 and ABAYE1897

9. ANDO2
   Anthranilate + NADPH + O2 => Catechol + CO2 + NADP+ + Ammonia  (cytosol)
   Genes: ABAYE1896 and ABAYE1897

10. Glutamate synthase (NADPH), EC 1.4.1.13
   2-Oxoglutarate + L-Glutamine + H+ + NADPH <=> 2 L-Glutamate + NADP+  (cytosol)
   Genes: ABAYE0298 and ABAYE0299

11. Glutamate synthase  NADH2, EC 1.4.1.14
   2-Oxoglutarate + L-Glutamine + H+ + NADH <=> 2 L-Glutamate + NAD+  (cytosol)
   Genes: ABAYE0298 and ABAYE0299

12. Glutamate dehydrogenase (NAD), EC 1.4.1.2, 1.4.1.3, 1.4.1.4
   L-Glutamate + H2O + NAD+ <=> 2-Oxoglutarate + 2 H+ + NADH + Ammonia  (cytosol)
   Genes: ABAYE0351 or ABAYE2764

13. Glutamate dehydrogenase (NADP), EC 1.4.1.13, 1.4.1.3, 1.4.1.4
   L-Glutamate + H2O + NADP+ <=> 2-Oxoglutarate + H+ + NADPH + Ammonium  (cytosol)
   Genes: ABAYE0351 or ABAYE2764